Folate metabolism in Streptococcus mitis NCTC 12261
Subsystem of AGORA2 Streptococcus mitis NCTC 12261, a genome-scale metabolic model of Streptococcus mitis NCTC 12261, version 2.01. It holds 27 reactions and 25 genes.

1. 4-amino-4-deoxychorismate synthase, EC 2.6.1.85
   chorismate + L-glutamine => 4-amino-4-deoxychorismate + L-glutamate  (cytosol)
   Genes: 246201.6.1332_22.peg or 246201.6.395_21.peg
   MetaNetX MNXR30623

2. dihydrofolate synthase, EC 6.3.2.12
   ATP + Dihydropteroate + L-glutamate => ADP + 7,8-Dihydrofolate + H+ + phosphate  (cytosol)
   Genes: 246201.6.551_11_19.peg or 246201.6.943_11_19.peg
   MetaNetX MNXR32670

3. dihydrofolate reductase, EC 1.5.1.3
   7,8-Dihydrofolate + NADP+ <=> Folate + NADPH  (cytosol)
   Genes: g.510.peg.1433
   MetaNetX MNXR2269

4. Dihydrofolate Reductase, EC 1.5.1.3
   7,8-Dihydrofolate + H+ + NADPH <=> NADP+ + 5,6,7,8-Tetrahydrofolate  (cytosol)
   Genes: 246201.6.1255_12.peg
   Rhea 15012; KEGG R00939; MetaNetX MNXR97401

5. Folylpolyglutamate Synthetase, EC 6.3.2.17
   ATP + 4 L-glutamate + 5,6,7,8-Tetrahydrofolate => pentaglutamyl folate (THF) + ADP + 3 H2O + H+ + phosphate  (cytosol)
   Genes: 246201.1.peg.1043 or 246201.1.peg.91 or 246201.1.peg.92

6. TetrahydrofolateL-glutamate gamma-ligase (ADP-forming), EC 6.3.2.17
   ATP + L-glutamate + 5,6,7,8-Tetrahydrofolate => ADP + H+ + phosphate + Tetrahydrofolyl-[Glu](2)  (cytosol)
   Genes: 246201.6.551_11_19.peg or 246201.6.943_11_19.peg
   MetaNetX MNXR82872

7. Formate-Tetrahydrofolate Ligase, EC 6.3.2.17
   ATP + Formate + 5,6,7,8-Tetrahydrofolate => 10-Formyltetrahydrofolate + ADP + phosphate  (cytosol)
   Genes: g.510.peg.985
   MetaNetX MNXR2319

8. Folylpolyglutamate Synthetase (10Fthf), EC 6.3.2.17
   10-Formyltetrahydrofolate + ATP + 4 L-glutamate => 10-formyltetrahydrofolate-[Glu](5) + ADP + 3 H2O + H+ + phosphate  (cytosol)
   Genes: (g.510.peg.2010 or g.510.peg.522 or g.510.peg.2131) and (g.510.peg.2131 or g.510.peg.522)
   MetaNetX MNXR81305

9. Methenyltetrahydrofolate Cyclohydrolase, EC 3.5.4.9
   H2O + 5,10-Methenyltetrahydrofolate <=> 10-Formyltetrahydrofolate + H+  (cytosol)
   Genes: g.510.peg.985 or (g.510.peg.707 and g.510.peg.707)
   Rhea 23703; KEGG R01655; MetaNetX MNXR101748

10. Glutamate formiminotransferase (EC 2.1.2.5) @ Glutamate formyltransferase
   5-Formiminotetrahydrofolate + L-glutamate <=> N-Formimidoyl-L-glutamate + H+ + 5,6,7,8-Tetrahydrofolate  (cytosol)
   Genes: g.510.peg.2039
   MetaNetX MNXR32839

11. Glycine Cleavage System, EC 2.1.2.10
   Glycine + NAD+ + 5,6,7,8-Tetrahydrofolate => CO2 + 5,10-Methylenetetrahydrofolate + NADH + Ammonium  (cytosol)
   Genes: g.510.peg.245
   MetaNetX MNXR83036

12. methylenetetrahydrofolate reductase NADPH2, EC 1.5.1.20
   5-Methyltetrahydrofolate + NADP+ <=> 2 H+ + 5,10-Methylenetetrahydrofolate + NADPH  (cytosol)
   Genes: g.510.peg.2106
   MetaNetX MNXR3645

13. Methylenetetrahydrofolate Dehydrogenase (NADP), EC 1.5.1.5
   5,10-Methylenetetrahydrofolate + NADP+ <=> 5,10-Methenyltetrahydrofolate + NADPH  (cytosol)
   Genes: g.510.peg.707 and g.510.peg.707
   Rhea 22815; KEGG R01220; MetaNetX MNXR101749

14. aminomethyltransferase
   5-formyltetrahydrofolate(2-) + H+ <=> H2O + 5,10-Methenyltetrahydrofolate  (cytosol)
   Genes: g.510.peg.245
   MetaNetX MNXR2272

15. Meso-diaminopimelate D-dehydrogenase, EC 1.4.1.16
   meso-2,6-Diaminoheptanedioate + H2O + NADP+ <=> H+ + L-2-Amino-6-oxopimelate + NADPH + Ammonium  (cytosol)
   Genes: 246201.6.526.peg
   MetaNetX MNXR93769

16. dihydroneopterin aldolase, EC 4.1.2.25
   Dihydroneopterin => 2-Amino-4-hydroxy-6-hydroxymethyl-7,8-dihydropteridine + glycolaldehyde  (cytosol)
   Genes: 246201.6.549_7.peg
   MetaNetX MNXR1567

17. dihydropteroate synthase, EC 2.5.1.15
   2-Amino-4-hydroxy-6-hydroxymethyl-7,8-dihydropteridine + 4-Aminobenzoate => Dihydropteroate + H2O  (cytosol)
   Genes: g.510.peg.395
   MetaNetX MNXR1587

18. 2-amino-4-hydroxy-6-hydroxymethyldihydropteridine diphosphokinase, EC 2.7.6.3
   2-Amino-4-hydroxy-6-hydroxymethyl-7,8-dihydropteridine + ATP => 2-Amino-4-hydroxy-6-hydroxymethyl-7,8-dihydropteridine diphosphate + AMP + H+  (cytosol)
   Genes: 246201.6.549_7.peg
   MetaNetX MNXR55638

19. dihydropteroate synthase, EC 2.5.1.15
   2-Amino-4-hydroxy-6-hydroxymethyl-7,8-dihydropteridine diphosphate + 4-Aminobenzoate => Dihydropteroate + Diphosphate  (cytosol)
   Genes: 246201.6.552.peg
   MetaNetX MNXR69004

20. dihydroneopterin aldolase, EC 4.1.2.25
   Dihydroneopterin => 6-hydroxymethyl dihydropterin + glycolaldehyde  (cytosol)
   Genes: 246201.1.peg.1041

21. 6-hydroxymethyl-dihydropterin pyrophosphokinase, EC 2.7.6.3
   6-hydroxymethyl dihydropterin + ATP => 6-hydroxymethyl-dihydropterin pyrophosphate + AMP + H+  (cytosol)
   Genes: 246201.1.peg.1041

22. dihydropteroate synthase, EC 2.5.1.15
   4-Aminobenzoate + 6-hydroxymethyl-dihydropterin pyrophosphate => Dihydropteroate + Diphosphate  (cytosol)
   Genes: 246201.1.peg.1044

23. 5-Formethyltetrahydrofolate Cyclo-Ligase, EC 6.3.3.2
   5-formyltetrahydrofolate(2-) + ATP => ADP + 5,10-Methenyltetrahydrofolate + phosphate  (cytosol)
   Genes: g.510.peg.564
   Rhea 10491; KEGG R02301; MetaNetX MNXR99668

24. GTP 7, 8-8, 9-Dihydrolase, EC 3.5.4.16
   GTP + H2O => Formamidopyrimidine nucleoside triphosphate  (cytosol)
   Genes: g.510.peg.694
   MetaNetX MNXR2834

25. Formamidopyrimidine Nucleoside Triphosphate 7, 8-8, 9-Dihydrolase, EC 3.5.4.16
   Formamidopyrimidine nucleoside triphosphate + H2O => 2,5-Diaminopyrimidine nucleoside triphosphate + Formate + H+  (cytosol)
   Genes: g.510.peg.694
   MetaNetX MNXR85297

26. GTP 7, 8-8, 9-Dihydrolase, EC 3.5.4.16
   2,5-Diaminopyrimidine nucleoside triphosphate => 2,5-Diamino-6-(5-triphosphoryl-3,4-trihydroxy-2-oxopentyl)- amino-4-oxopyrimidine  (cytosol)
   Genes: g.510.peg.694
   MetaNetX MNXR74388

27. 2-Amino-4-Hydroxy-6- (Erythro-1, 2, 3-Trihydroxypropyl) Dihydropteridine Triphosphate 7, 8-8, 9-Dihydrolase, EC 3.5.4.16
   7,8-dihydroneopterin 3-triphosphate(4-) + H2O => 2,5-Diamino-6-(5-triphosphoryl-3,4-trihydroxy-2-oxopentyl)- amino-4-oxopyrimidine  (cytosol)
   Genes: g.510.peg.694
   MetaNetX MNXR74304